One subsystem of Rectum.out.p_ctg.gfa.seq.fa.len.linear.fa.bin.1271 (ParkinsonLab/ChickenGIT_modeling), a genome-scale metabolic model of an organism or community that the file does not name: 36 reactions and 9 genes.

reaction | equation | compartment | EC | gene rule | PMID
2-phospho-D-glycerate hydro-lyase (phosphoenolpyruvate-forming) | 2-Phospho-D-glycerate ⇌ H2O + Phosphoenolpyruvate | cytosol | 4.2.1.11 | sequence_1_155386_156660 or sequence_1_882749_881484 | -
ATP:pyruvate 2-O-phosphotransferase | H+ + ADP + Phosphoenolpyruvate → ATP + Pyruvate | cytosol | 2.7.1.40 | sequence_1_243836_245200 | -
GTP:pyruvate 2-O-phosphotransferase | H+ + Phosphoenolpyruvate + GDP → Pyruvate + GTP | cytosol | 2.7.1.40 | sequence_1_243836_245200 | -
CTP:pyruvate 2-O-phosphotransferase | H+ + Phosphoenolpyruvate + CDP → Pyruvate + CTP | cytosol | 2.7.1.40 | sequence_1_243836_245200 | -
CTP:D-fructose-6-phosphate 1-phosphotransferase | CTP + D-fructose-6-phosphate → H+ + CDP + D-fructose-1,6-bisphosphate | cytosol | 2.7.1.11 | sequence_1_407806_408936 | -
D-fructose-1,6-bisphosphate D-glyceraldehyde-3-phosphate-lyase (glycerone-phosphate-forming) | D-fructose-1,6-bisphosphate ⇌ Glycerone-phosphate + Glyceraldehyde3-phosphate | cytosol | 4.1.2.13, 4.1.2.7 | sequence_1_310358_311278 | -
D-glyceraldehyde-3-phosphate aldose-ketose-isomerase | Glyceraldehyde3-phosphate ⇌ Glycerone-phosphate | cytosol | 5.3.1.1 | sequence_1_886078_885332 | -
Sedoheptulose 1,7-bisphosphate D-glyceraldehyde-3-phosphate-lyase | Sedoheptulose 1,7-bisphosphate ⇌ Glycerone-phosphate + D-Erythrose4-phosphate | cytosol | 4.1.2.13, 4.1.2.7 | sequence_1_310358_311278 | -
D-Fructose 1-phosphate D-glyceraldehyde-3-phosphate-lyase | D-fructose-1-phosphate ⇌ Glycerone-phosphate + D-Glyceraldehyde | cytosol | 4.1.2.13, 4.1.2.7 | sequence_1_310358_311278 | -
beta-D-fructose-1,6-bisphosphate D-glyceraldehyde-3-phosphate-lyase (glycerone-phosphate-forming) | 1,6-di-O-phosphonato-beta-D-fructofuranose ⇌ Glycerone-phosphate + Glyceraldehyde3-phosphate | cytosol | 4.1.2.13, 4.1.2.7 | sequence_1_310358_311278 | -
D-Glyceraldehyde-3-phosphate:NAD+ oxidoreductase(phosphorylating) | Phosphate + NAD + Glyceraldehyde3-phosphate ⇌ H+ + NADH + 1,3-Bisphospho-D-glycerate | cytosol | 1.2.1.12 | sequence_1_890531_889560 | -
ATP:3-phospho-D-glycerate 1-phosphotransferase | ATP + 3-Phosphoglycerate ⇌ ADP + 1,3-Bisphospho-D-glycerate | cytosol | 2.7.2.3 | sequence_1_887894_886713 | -
CTP:Sedoheptulose 7-phosphate 1-phosphotransferase | CTP + Sedoheptulose7-phosphate → H+ + CDP + Sedoheptulose 1,7-bisphosphate | cytosol | 2.7.1.11 | sequence_1_407806_408936 | -
CTP:D-Tagatose 6-phosphate 1-phosphotransferase | CTP + D-Tagatose 6-phosphate → H+ + CDP + D-Tagatose 1,6-biphosphate | cytosol | 2.7.1.11 | sequence_1_407806_408936 | -
CTP:D-fructose-6-phosphate 1-phosphotransferase | CTP + 6-O-phosphonato-beta-D-fructofuranose → H+ + CDP + 1,6-di-O-phosphonato-beta-D-fructofuranose | cytosol | 2.7.1.11 | sequence_1_407806_408936 | -
UTP:pyruvate 2-O-phosphotransferase | H+ + UDP + Phosphoenolpyruvate → Pyruvate + UTP | cytosol | 2.7.1.40 | sequence_1_243836_245200 | -
UTP:D-fructose-6-phosphate 1-phosphotransferase | UTP + D-fructose-6-phosphate → H+ + UDP + D-fructose-1,6-bisphosphate | cytosol | 2.7.1.11 | sequence_1_407806_408936 | -
UTP:Sedoheptulose 7-phosphate 1-phosphotransferase | UTP + Sedoheptulose7-phosphate → H+ + UDP + Sedoheptulose 1,7-bisphosphate | cytosol | 2.7.1.11 | sequence_1_407806_408936 | -
UTP:D-Tagatose 6-phosphate 1-phosphotransferase | UTP + D-Tagatose 6-phosphate → H+ + UDP + D-Tagatose 1,6-biphosphate | cytosol | 2.7.1.11 | sequence_1_407806_408936 | -
UTP:D-fructose-6-phosphate 1-phosphotransferase | UTP + 6-O-phosphonato-beta-D-fructofuranose → H+ + UDP + 1,6-di-O-phosphonato-beta-D-fructofuranose | cytosol | 2.7.1.11 | sequence_1_407806_408936 | -
ITP:pyruvate 2-O-phosphotransferase | H+ + Phosphoenolpyruvate + IDP → Pyruvate + ITP | cytosol | 2.7.1.40 | sequence_1_243836_245200 | -
ITP:D-fructose-6-phosphate 1-phosphotransferase | ITP + D-fructose-6-phosphate → H+ + IDP + D-fructose-1,6-bisphosphate | cytosol | 2.7.1.11 | sequence_1_407806_408936 | -
ITP:Sedoheptulose 7-phosphate 1-phosphotransferase | ITP + Sedoheptulose7-phosphate → H+ + IDP + Sedoheptulose 1,7-bisphosphate | cytosol | 2.7.1.11 | sequence_1_407806_408936 | -
ITP:D-Tagatose 6-phosphate 1-phosphotransferase | ITP + D-Tagatose 6-phosphate → H+ + IDP + D-Tagatose 1,6-biphosphate | cytosol | 2.7.1.11 | sequence_1_407806_408936 | -
ITP:D-fructose-6-phosphate 1-phosphotransferase | ITP + 6-O-phosphonato-beta-D-fructofuranose → H+ + IDP + 1,6-di-O-phosphonato-beta-D-fructofuranose | cytosol | 2.7.1.11 | sequence_1_407806_408936 | -
dATP:pyruvate 2-O-phosphotransferase | H+ + Phosphoenolpyruvate + dADP → Pyruvate + dATP | cytosol | 2.7.1.40 | sequence_1_243836_245200 | -
dGTP:pyruvate 2-O-phosphotransferase | H+ + Phosphoenolpyruvate + dGDP → Pyruvate + dGTP | cytosol | 2.7.1.40 | sequence_1_243836_245200 | -
NTP:pyruvate O2-phosphotransferase | H+ + Phosphoenolpyruvate + NDP → Pyruvate + NTP | cytosol | 2.7.1.40 | sequence_1_243836_245200 | -
ATP:D-fructose-6-phosphate 1-phosphotransferase | ATP + D-fructose-6-phosphate → H+ + ADP + D-fructose-1,6-bisphosphate | cytosol | 2.7.1.11 | sequence_1_407806_408936 | -
diphosphate:D-fructose-6-phosphate 1-phosphotransferase | PPi + D-fructose-6-phosphate → Phosphate + H+ + D-fructose-1,6-bisphosphate | cytosol | 2.7.1.90 | sequence_1_407806_408936 | -
2-Phospho-D-glycerate 2,3-phosphomutase | 2-Phospho-D-glycerate ⇌ 3-Phosphoglycerate | cytosol | 5.4.2.12 | sequence_1_885283_883763 | -
ATP:Sedoheptulose 7-phosphate 1-phosphotransferase | ATP + Sedoheptulose7-phosphate → H+ + ADP + Sedoheptulose 1,7-bisphosphate | cytosol | 2.7.1.11 | sequence_1_407806_408936 | -
ATP:D-tagatose-6-phosphate 1-phosphotransferase | ATP + D-Tagatose 6-phosphate → H+ + ADP + D-Tagatose 1,6-biphosphate | cytosol | 2.7.1.11 | sequence_1_407806_408936 | -
3-Phospho-D-erythronate hydro-lyase | 3-Phospho-D-erythronate ⇌ H2O + Phosphoenol-4-deoxy-3-tetrulosonate | cytosol | 4.2.1.11 | sequence_1_155386_156660 or sequence_1_882749_881484 | -
diphosphate:beta-D-fructose-6-phosphate 1-phosphotransferase | PPi + 6-O-phosphonato-beta-D-fructofuranose → Phosphate + H+ + 1,6-di-O-phosphonato-beta-D-fructofuranose | cytosol | 2.7.1.90 | sequence_1_407806_408936 | -
ATP:D-fructose-6-phosphate 1-phosphotransferase | ATP + 6-O-phosphonato-beta-D-fructofuranose → H+ + ADP + 1,6-di-O-phosphonato-beta-D-fructofuranose | cytosol | 2.7.1.11 | sequence_1_407806_408936 | -

Subsystem: glycolysis IV (plant cytosol)